iCN718 strain model 1413216.3: Nitrogen metabolism
Organism: Acinetobacter baumannii strain 1413216.3
13 reactions and 15 genes.

- CO2 + H2O => H+ + Bicarbonate in the cytosol. HCO3 equilibration reaction (EC 4.2.1.1), encoded by ABAYE0262 or ABAYE2809.
- 2 H+ [cytosol] + Menaquinol 8 [cytosol] + Nitrate [cytosol] => H2O [cytosol] + 2 H+ [extracellular space] + Menaquinone 8 [cytosol] + Nitrite [cytosol]. Nitrate reductase (Menaquinol-8), encoded by ABAYE1546.
- 5 H+ + 3 NADH + Nitrite => 2 H2O + 3 NAD+ + Ammonium in the cytosol. Nitrite Reductase (NADH) (EC 1.7.1.15, 1.7.1.4), encoded by ABAYE1544.
- 5 H+ + 3 NADPH + Nitrite => 2 H2O + 3 NADP+ + Ammonium in the cytosol. Nitrite Reductase (NADPH) (EC 1.7.1.4), encoded by ABAYE1544.
- 2 2-Nitropropane + O2 <=> 2 Acetone + 2 H+ + 2 Nitrite in the cytosol. 2-nitropropane dioxygenase (EC 1.13.11.32, 1.13.12.16), encoded by ABAYE0966 or ABAYE2310.
- L-Aspartate <=> Fumarate + Ammonium in the cytosol. L-aspartase (EC 4.3.1.1), encoded by aspA.
- D-Alanine + FAD + H2O <=> FADH2 + Ammonium + Pyruvate in the cytosol. D-Amino acid dehydrogenase (EC 1.4.99.1), encoded by ABAYE1567 or ABAYE3774.
- Anthranilate + NADH + O2 => Catechol + CO2 + NAD+ + Ammonia in the cytosol. ANDO1, encoded by ABAYE1896 and ABAYE1897.
- Anthranilate + NADPH + O2 => Catechol + CO2 + NADP+ + Ammonia in the cytosol. ANDO2, encoded by ABAYE1896 and ABAYE1897.
- 2-Oxoglutarate + L-Glutamine + H+ + NADPH <=> 2 L-Glutamate + NADP+ in the cytosol. Glutamate synthase (NADPH) (EC 1.4.1.13), encoded by ABAYE0298 and ABAYE0299.
- 2-Oxoglutarate + L-Glutamine + H+ + NADH <=> 2 L-Glutamate + NAD+ in the cytosol. Glutamate synthase  NADH2 (EC 1.4.1.14), encoded by ABAYE0298 and ABAYE0299.
- L-Glutamate + H2O + NAD+ <=> 2-Oxoglutarate + 2 H+ + NADH + Ammonia in the cytosol. Glutamate dehydrogenase (NAD) (EC 1.4.1.2, 1.4.1.3, 1.4.1.4), encoded by ABAYE0351 or ABAYE2764.
- L-Glutamate + H2O + NADP+ <=> 2-Oxoglutarate + H+ + NADPH + Ammonium in the cytosol. Glutamate dehydrogenase (NADP) (EC 1.4.1.13, 1.4.1.3, 1.4.1.4), encoded by ABAYE0351 or ABAYE2764.

Genes: ABAYE0262, ABAYE2809, ABAYE1546, ABAYE1544, aspA, ABAYE0966, ABAYE2310, ABAYE0298, ABAYE0299, ABAYE0351, ABAYE2764, ABAYE1567, ABAYE3774, ABAYE1896, ABAYE1897